dTDP-N-acetylviosamine biosynthesis in [Clostridium] innocuum
Subsystem of I46 (AGStecher/OMM12-Resource), a genome-scale metabolic model of [Clostridium] innocuum. It holds 3 reactions and 2 genes.

- Glucose-1-phosphate + TTP ⇌ PPi + dTDPglucose in the cytosol. dTTP:alpha-D-glucose-1-phosphate thymidylyltransferase (EC 2.7.7.24), encoded by QQR24845_1.
- dTDPglucose → H2O + dTDP-4-oxo-6-deoxy-D-glucose in the cytosol. dTDPglucose 4,6-hydro-lyase (EC 4.2.1.46), encoded by QQR24844_1.
- 2-Oxoglutarate + dTDP-4-amino-4,6-dideoxy-D-galactose ⇌ L-Glutamate + dTDP-4-oxo-6-deoxy-D-glucose in the cytosol. dTDP-4-amino-4,6-dideoxy-D-galactose:2-oxoglutarate aminotransferase (EC 2.6.1.59), no gene assigned.